Ubiquinone and other terpenoid-quinone biosynthesis in Escherichia coli P0305260 9
Subsystem of AGORA2 Escherichia coli P0305260 9, a genome-scale metabolic model of Escherichia coli P0305260 9, version 2.01. It holds 27 reactions and 17 genes.

reaction | equation | compartment | EC | gene rule | PMID
oxidoreductase | 2-Octaprenyl-3-methyl-6-methoxy-1,4-benzoquinone + Nicotinamide adenine dinucleotide phosphate - reduced + O2 => Water + Nicotinamide adenine dinucleotide phosphate + 2-Octaprenyl-3-methyl-5-hydroxy-6-methoxy-1,4-benzoquinone | cytosol | 1.14.13.- | 1116083.3.683_16.peg | -
3-demethylubiquinone-9 3-o-methyltransferase | S-Adenosyl-L-methionine + 2-Octaprenyl-3-methyl-5-hydroxy-6-methoxy-1,4-benzoquinone <=> S-Adenosyl-L-homocysteine + Ubiquinone-8 | cytosol | 2.1.1.64 | 1116083.3.2366_11.peg or 1116083.3.2366_11.peg | -
S-adenosylmethione,2-demthylmenaquinone methyltransferase (menaquinone 7) | S-Adenosyl-L-homocysteine + Menaquinol 7 + Nicotinamide adenine dinucleotide phosphate => 2-Demethylmenaquinone 7 + S-Adenosyl-L-methionine + Nicotinamide adenine dinucleotide phosphate - reduced | cytosol | - | - | -
1,4-dihydroxy-2-naphthoate polyprenyltransferase | 2-Demethylmenaquinone 7 + Carbon dioxide + Nicotinamide adenine dinucleotide - reduced + Diphosphate => 1,4-Dihydroxy-2-naphthoate + all-trans-Heptaprenyl diphosphate + Nicotinamide adenine dinucleotide | cytosol | 2.5.1.74 | - | -
1,4-dihydroxy-2-naphthoate octaprenyltransferase | 1,4-Dihydroxy-2-naphthoate + all-trans-Octaprenyl diphosphate => 2-Demethylmenaquinone 8 + Carbon dioxide + proton + Diphosphate | cytosol | - | 1116083.3.4167.peg | -
S-adenosylmethione:2-demthylmenaquinone methyltransferase (menaquinone 8) | 2-Demethylmenaquinone 8 + S-Adenosyl-L-methionine <=> S-Adenosyl-L-homocysteine + proton + Menaquinone 8 | cytosol | - | 1116083.3.4061.peg | -
1,4-dihydroxy-2-naphthoate octaprenyltransferase | 1,4-Dihydroxy-2-naphthoate + proton + all-trans-Octaprenyl diphosphate => 2-Demethylmenaquinol 8 + Carbon dioxide + Diphosphate | cytosol | 2.5.1.74 | - | -
S-adenosylmethione:2-demthylmenaquinole methyltransferase (menaquinone 8) | 2-Demethylmenaquinol 8 + S-Adenosyl-L-methionine => S-Adenosyl-L-homocysteine + proton + Menaquinol 8 | cytosol | 2.1.1.163 | - | -
3-Dimethylubiquinonol 3-methyltransferase | 2-Octaprenyl-3-methyl-5-hydroxy-6-methoxy-1,4-benzoquinol + S-Adenosyl-L-methionine => S-Adenosyl-L-homocysteine + proton + Ubiquinol-8 | cytosol | 2.1.1.64 | - | -
2-octaprenyl-6-hydroxyphenol methylase | 2-Octaprenyl-6-hydroxyphenol + S-Adenosyl-L-methionine => 2-Octaprenyl-6-methoxyphenol + S-Adenosyl-L-homocysteine + proton | cytosol | 2.1.1.222, 2.1.1.64 | 1116083.3.2366_11.peg or 1116083.3.2366_11.peg | -
2-octaprenyl-6-methoxyphenol hydroxylase | 2-Octaprenyl-6-methoxyphenol + O2 => 2-Octaprenyl-6-methoxy-1,4-benzoquinone + Water | cytosol | 1.14.13.- | 1116083.3.3050.peg | -
2-octaprenyl-6-methoxyphenol hydroxylase (anaerobic) | 2-Octaprenyl-6-methoxyphenol + 2 ATP + 3 Water + Nicotinamide adenine dinucleotide => 2-Octaprenyl-6-methoxy-1,4-benzoquinol + 2 ADP + 3 proton + Nicotinamide adenine dinucleotide - reduced + 2 hydrogenphosphate | cytosol | 1.14.13.- | - | -
2-Octaprenyl-6-methoxy-benzoquinol methylase | 2-Octaprenyl-6-methoxy-1,4-benzoquinol + S-Adenosyl-L-methionine => 2-Octaprenyl-3-methyl-6-methoxy- 1,4-benzoquinol + S-Adenosyl-L-homocysteine + proton | cytosol | 2.1.1.201 | - | -
2-Octaprenyl-3-methyl-6-methoxy-1,4-benzoquinol hydroxylase (anaerobic) | 2-Octaprenyl-3-methyl-6-methoxy- 1,4-benzoquinol + 2 ATP + 3 Water + Nicotinamide adenine dinucleotide => 2-Octaprenyl-3-methyl-5-hydroxy-6-methoxy-1,4-benzoquinol + 2 ADP + 3 proton + Nicotinamide adenine dinucleotide - reduced + 2 hydrogenphosphate | cytosol | 1.14.13.- | - | -
Chorismate pyruvate lyase | chorismate => 4-hydroxybenzoate + Pyruvate | cytosol | 4.1.3.40 | 1116083.3.4272_1.peg | -
Hydroxybenzoate octaprenyltransferase | 4-hydroxybenzoate + all-trans-Octaprenyl diphosphate => 3-Octaprenyl-4-hydroxybenzoate + Diphosphate | cytosol | 2.5.1.39 | 1116083.3.4273_4.peg | -
Octaprenyl-hydroxybenzoate decarboxylase | 3-Octaprenyl-4-hydroxybenzoate + proton => 2-Octaprenylphenol + Carbon dioxide | cytosol | 4.1.1.- | 1116083.3.4069_6.peg | -
2-Octaprenylphenol hydroxylase (anaerobic) | 2-Octaprenylphenol + 2 ATP + 3 Water + Nicotinamide adenine dinucleotide => 2-Octaprenyl-6-hydroxyphenol + 2 ADP + 3 proton + Nicotinamide adenine dinucleotide - reduced + 2 hydrogenphosphate | cytosol | - | - | -
2 succinyl 6 hydroxy 2 4 cyclohexadiene 1 carboxylate synthase | 2-Oxoglutarate + proton + Isochorismate <=> 2-Succinyl-6-hydroxy-2,4-cyclohexadiene-1-carboxylate + Carbon dioxide + Pyruvate | cytosol | 4.2.99.20, 2.2.1.9 | - | -
O-succinylbenzoate-CoA synthase | 2-Succinyl-6-hydroxy-2,4-cyclohexadiene-1-carboxylate => Water + o-Succinylbenzoate | cytosol | 4.2.1.- | 1116083.3.2398.peg | -
o-succinylbenzoate-CoA ligase | ATP + Coenzyme A + o-Succinylbenzoate => AMP + Diphosphate + O-Succinylbenzoyl-CoA | cytosol | 6.2.1.26 | 1116083.3.2397.peg | -
1,4-dihydroxy-2-naphthoyl-CoA synthase | proton + O-Succinylbenzoyl-CoA => 1,4-Dihydroxy-2-naphthoyl-CoA + Water | cytosol | - | ECP03052609_RS12415 | -
1,4-dihydroxy-2-naphthoyl-CoA hydrolase | 1,4-Dihydroxy-2-naphthoyl-CoA + Water => Coenzyme A + 1,4-Dihydroxy-2-naphthoate + proton | cytosol | - | 1116083.3.1823.peg | -
naphthoate synthase | O-Succinylbenzoyl-CoA => Coenzyme A + 1,4-Dihydroxy-2-naphthoate | cytosol | 4.1.3.36 | 1116083.3.2399.peg | -
isochorismate synthase | chorismate <=> Isochorismate | cytosol | 5.4.99.6 | 1116083.3.611.peg or 1116083.3.2402.peg | -
2-succinyl-5-enolpyruvyl-6-hydroxy-3-cyclohexene-1-carboxylic-acid synthase | 2-Oxoglutarate + proton + Isochorismate => 2-Succinyl-5-enolpyruvyl-6-hydroxy-3-cyclohexene-1-carboxylate + Carbon dioxide | cytosol | 2.2.1.9 | 1116083.3.2401.peg | -
2-succinyl-6-hydroxy-2,4-cyclohexadiene-1-carboxylate synthase | 2-Succinyl-5-enolpyruvyl-6-hydroxy-3-cyclohexene-1-carboxylate => 2-Succinyl-6-hydroxy-2,4-cyclohexadiene-1-carboxylate + Pyruvate | cytosol | 4.2.99.20 | 1116083.3.2400.peg | -

Genes: 1116083.3.683_16.peg, 1116083.3.3050.peg, 1116083.3.4061.peg, 1116083.3.4272_1.peg, 1116083.3.4167.peg, ECP03052609_RS12415, 1116083.3.2366_11.peg, 1116083.3.4273_4.peg, 1116083.3.611.peg, 1116083.3.2402.peg, 1116083.3.1823.peg, 1116083.3.2399.peg, 1116083.3.4069_6.peg, 1116083.3.2401.peg, 1116083.3.2400.peg, 1116083.3.2397.peg, 1116083.3.2398.peg